# Cardiolipin Biosynthesis CL(20:4(5Z,8Z,11Z,14Z)/20:5(5Z,8Z,11Z,14Z,17Z)/22:5(4Z,7Z,10Z,13Z,16Z)/22:5(4Z,7Z,10Z,13Z,16Z)) (SMP0252045)

Organism: Homo sapiens
Category: Metabolite Pathway / Metabolic

## Reactions among these elements
1. Dihydroxyacetone phosphate + NADH => Glycerol 3-phosphate + NAD; catalysed by Glycerol-3-phosphate dehydrogenase [NAD(+)], cytoplasmic (GPD1)
2. CDP-DG(20:4(5Z,8Z,11Z,14Z)/20:5(5Z,8Z,11Z,14Z,17Z)) + Glycerol 3-phosphate => PGP(20:4(5Z,8Z,11Z,14Z)/20:5(5Z,8Z,11Z,14Z,17Z)) + Cytidine monophosphate; catalysed by CDP-diacylglycerol--glycerol-3-phosphate 3-phosphatidyltransferase, mitochondrial
3. Arachidonyl-CoA + Glycerol 3-phosphate => Coenzyme A + LysoPA(20:4(5Z,8Z,11Z,14Z)/0:0); catalysed by Glycerol-3-phosphate acyltransferase (GPAM)
4. LysoPA(20:4(5Z,8Z,11Z,14Z)/0:0) + Eicosapentaenoyl-CoA => Coenzyme A + PA(20:4(5Z,8Z,11Z,14Z)/20:5(5Z,8Z,11Z,14Z,17Z)); catalysed by 1-Acyl-sn-glycerol-3-phosphate acyltransferase epsilon

## Proteins
Glycerol-3-phosphate dehydrogenase [NAD(+)], cytoplasmic (GPD1, P21695); 1-Acyl-sn-glycerol-3-phosphate acyltransferase epsilon (AGPAT5, Q9NUQ2); Phosphatidate cytidylyltransferase 2 (CDS2, O95674); CDP-diacylglycerol--glycerol-3-phosphate 3-phosphatidyltransferase, mitochondrial (PGS1, Q32NB8); Phosphatidylglycerophosphatase and protein-tyrosine phosphatase 1 (PTPMT1, Q8WUK0); Cardiolipin synthase (CRLS1, Q9UJA2); Glycerol-3-phosphate acyltransferase

## Genes in the diagram
GPAM

## Metabolites
Arachidonyl-CoA; CDP-DG(20:4(5Z,8Z,11Z,14Z)/20:5(5Z,8Z,11Z,14Z,17Z)); CDP-DG(22:5(4Z,7Z,10Z,13Z,16Z)/22:5(4Z,7Z,10Z,13Z,16Z)); Coenzyme A; Cytidine monophosphate; Cytidine triphosphate; Dihydroxyacetone phosphate; Eicosapentaenoyl-CoA; Glycerol 3-phosphate; Hydrogen Ion; LysoPA(20:4(5Z,8Z,11Z,14Z)/0:0); NAD; NADH; PA(20:4(5Z,8Z,11Z,14Z)/20:5(5Z,8Z,11Z,14Z,17Z)); PG(16:0/16:0); PGP(20:4(5Z,8Z,11Z,14Z)/20:5(5Z,8Z,11Z,14Z,17Z)); Phosphate; Pyrophosphate; Water

## Summary
Cardiolipin (CL) is an important component of the inner mitochondrial membrane where it constitutes about 20% of the total lipid composition. It is essential for the optimal function of numerous enzymes that are involved in mitochondrial energy metabolism (Wikipedia). Cardiolipin biosynthesis occurs mainly in the mitochondria, but there also exists an alternative synthesis route for CDP-diacylglycerol that takes place in the endoplasmic reticulum. This second route may supplement this pathway. All membrane-localized enzymes are coloured dark green in the image. First, dihydroxyacetone phosphate (or glycerone phosphate) from glycolysis is used by the cytosolic enzyme glycerol-3-phosphate dehydrogenase [NAD(+)] to synthesize sn-glycerol 3-phosphate. Second, the mitochondrial outer membrane enzyme glycerol-3-phosphate acyltransferase esterifies an acyl-group to the sn-1 position of sn-glycerol 3-phosphate to form 1-acyl-sn-glycerol 3-phosphate (lysophosphatidic acid or LPA). Third, the enzyme 1-acyl-sn-glycerol-3-phosphate acyltransferase converts LPA into phosphatidic acid (PA or 1,2-diacyl-sn-glycerol 3-phosphate) by esterifying an acyl-group to the sn-2 position of the glycerol backbone. PA is then transferred to the inner mitochondrial membrane to continue cardiolipin synthesis. Fourth, magnesium-dependent phosphatidate cytidylyltransferase catalyzes the conversion of PA into CDP-diacylglycerol. Fifth, CDP-diacylglycerol--glycerol-3-phosphate 3-phosphatidyltransferase synthesizes phosphatidylglycerophosphate (PGP). Sixth, phosphatidylglycerophosphatase and protein-tyrosine phosphatase dephosphorylates PGP to form phosphatidylglycerol (PG). Last, cardiolipin synthase catalyzes the synthesis of cardiolipin by transferring a phosphatidyl group from a second CDP-diacylglycerol to PG. It requires a divalent metal cation cofactor.

## References
PMID 16678169, PMID 21173190, PMID 22409430, PMID 16460752, PMID 24549054, PMID 7772607, PMID 14702039, PMID 17974005